AGORA2 Actinobacillus pleuropneumoniae serovar 6 str Femo: Cholesterol metabolism
Organism: Actinobacillus pleuropneumoniae serovar 6 str Femo
5 reactions and 4 genes.

reaction | equation | compartment | EC | gene rule | PMID
Dimethylallyltranstransferase | Dimethylallyl diphosphate + Isopentenyl diphosphate → Geranyl diphosphate + Diphosphate | cytosol | 2.5.1.1 | unknown genes and APP6_RS04685 and APP6_RS09000 | -
Geranyltranstransferase | Geranyl diphosphate + Isopentenyl diphosphate → Farnesyl diphosphate + Diphosphate | cytosol | 2.5.1.10 | (unknown gene and APP6_RS04685 and unknown gene and APP6_RS09000) or APP6_RS09000 | -
Farnesyltranstransferase | Farnesyl diphosphate + Isopentenyl diphosphate → 2-trans,6-trans,10-trans-geranylgeranyl diphosphate(3-) + Diphosphate | cytosol | 2.5.1.29 | APP6_RS04685 | -
Farnesyltranstransferase (Trans, Trans, Cis-Geranylgeranyl Diphosphate-Generating) | Farnesyl diphosphate + Isopentenyl diphosphate → Diphosphate + trans,trans,cis-Geranylgeranyl diphosphate | cytosol | 2.5.1.- | APP6_RS01560 | -
Squalene epoxidase (nad[c]) | H+ + NADH + O2 + squalene → (S)-2,3-epoxysqualene + H2O + NAD+ | cytosol | - | WP_005606958.1 | -